Reactions with no subsystem in Odoribacter splanchnicus (part 1 of 2)
Subsystem of 28118.0 (lanl/friendlyNets), a genome-scale metabolic model of Odoribacter splanchnicus. It holds 235 reactions and 191 genes.

- CoA + fa6 + ATP → AMP + fa6coa + PPi in the cytosol. FACOAL160(ISO) (EC 6.2.1.3), encoded by SNV32074.1 or SNV42469.1 or SNV30291.1 or SNV32080.1 or SNV30201.1 or SNV27148.1.
- 24 CDPglycerol + Diglucosyl-1,2 diisohexadecanoylglycerol ⇌ Isohexadecanoyllipoteichoic acid (n=24), linked, unsubstituted + 24 CMP + 24 H+ in the cytosol. isohexadecanoyl-lipoteichoic acid synthesis (n=24), linked, unsubstituted (EC 2.7.8.12), encoded by SNV46426.1.
- 24 UDP-N-acetylglucosamine + Isohexadecanoyllipoteichoic acid (n=24), linked, unsubstituted ⇌ Isohexadecanoyllipoteichoic acid (n=24), linked, N-acetyl-D-glucosamine + 24 UDP in the cytosol. isohexadecanoyl-lipoteichoic acid synthesis (n=24), linked, N-acetylglucosamine substituted (EC 2.7.8.-), encoded by SNV30024.1.
- Myristoyl-ACP + CoA ⇌ Myristoyl-CoA + ACP in the cytosol. [Acyl-carrier-protein] acetyltransferase, encoded by SNV43012.1 or SNV46199.1.
- Octodecanoyl-ACP + CoA + H+ ⇌ strcoa + ACP in the cytosol. stearyl-ACP:[acyl-carrier-protein] transferase (EC 2.3.1.3), encoded by SNV43012.1 or SNV46199.1.
- hexadecenoate + ATP + ACP → Hexadecenoyl-ACP + PPi + AMP + 2 H+ in the cytosol. acyl-[acyl-carrier-protein] synthetase  (n-C16:1) (EC 6.2.1.20), encoded by SNV43040.1 or SNV42846.1 or SNV30206.1.
- ddca + ATP + ACP → PPi + AMP + H+ + Dodecanoyl-ACP in the cytosol. laurate-[acyl-carrier-protein] ligase (EC 6.2.1.20), encoded by SNV43040.1 or SNV42846.1 or SNV30206.1.
- Glycerol-3-phosphate + Dodecanoyl-ACP → 1-dodecanoyl-sn-glycerol 3-phosphate + ACP in the cytosol. glycerol-3-phosphate acyltransferase (C12:0) (EC 2.3.1.15), encoded by SNV43040.1 or SNV42846.1 or SNV30206.1.
- tetradecenoate + ATP + ACP → PPi + AMP + 2 H+ + Tetradecenoyl-ACP in the cytosol. acyl-[acyl-carrier-protein] synthetase  (n-C14:1) (EC 6.2.1.20), encoded by SNV43040.1 or SNV42846.1 or SNV30206.1.
- Tetradecenoyl-ACP + 2 H+ + Glycerol-3-phosphate → 1-tetradec-7-enoyl-sn-glycerol 3-phosphate + ACP in the cytosol. glycerol-3-phosphate acyltransferase (C14:1) (EC 2.3.1.15), encoded by SNV43040.1 or SNV42846.1 or SNV30206.1.
- 0.00280616 Heme + 0.00280616 Siroheme + 0.0311453 Phosphatidylglycerol dioctadecanoyl + 0.0250106 core oligosaccharide lipid A + 0.0311453 Stearoylcardiolipin (B. subtilis) + 0.00280616 Calomide + 0.00280616 Tetrahydrofolate + 0.00280616 Ubiquinone-8 + 0.00280616 Fe2+ + 0.0250106 Peptidoglycan polymer (n subunits) + 0.00280616 Menaquinone 8 + 0.00280616 Riboflavin + 0.00280616 NAD + 40.1102 ATP + 0.219088 L-Glutamate + 0.0908319 UTP + 0.00280616 FMN + 0.00280616 Spermidine + 0.00280616 CoA + 0.0311453 phosphatidylethanolamine dioctadecanoyl + 0.00280616 Sulfate + 0.427934 L-Alanine + DNA replication + 0.00280616 Mn2+ + 0.00280616 Zn2+ + 0.211073 L-Threonine + 0.00280616 10-Formyltetrahydrofolate + 0.00280616 Pyridoxal phosphate + 0.00280616 BIOT + 0.00280616 ACP + 0.246697 L-Arginine + 0.00280616 S-Adenosyl-L-methionine + 0.0157642 TTP + Protein biosynthesis + 0.135407 GTP + 0.375389 L-Leucine + 0.00280616 GSH + 0.00280616 Co2+ + 0.00280616 Cu2+ + 0.200831 L-Aspartate + 0.184355 L-Proline + 0.0841036 CTP + 0.00280616 2-Demethylmenaquinone 8 + 0.241799 L-Isoleucine + 0.219088 L-Glutamine + 0.00280616 NADP + 0.00280616 5-Methyltetrahydrofolate + 0.00280616 Ca2+ + 0.50987 Glycine + 0.154519 L-Phenylalanine + RNA transcription + 0.00280616 Putrescine + 0.0162769 dCTP + 0.200831 L-Asparagine + 0.127801 L-Methionine + 0.00280616 UDP-N-acetylglucosamine + 0.0157642 dATP + 0.00280616 Cl- + 0.352233 L-Valine + 0.0250106 Bactoprenyl diphosphate + 0.120677 L-Tyrosine + 0.0472019 L-Tryptophan + 0.0162769 dGTP + 0.00280616 fe3 + 0.0761465 L-Cysteine + 0.00280616 TPP + 0.0792636 L-Histidine + 35.5403 H2O + 0.00280616 FAD + 0.179456 L-Serine + 0.00280616 K+ + 0.285438 L-Lysine + 0.00280616 Mg → Biomass + 0.00280616 apo-ACP + 40 ADP + 40 H+ + 0.4846 PPi + 39.9972 Phosphate + 0.00280616 Dimethylbenzimidazole + 0.0250106 Peptidoglycan polymer (n-1 subunits) + 0.00280616 Cobinamide in the cytosol. biomass, no gene assigned.
- Peptidoglycan polymer (n-1 subunits) + Undecaprenyl-diphospho-N-acetylmuramoyl--N-acetylglucosamine-L-ala-D-glu-meso-2-6-diaminopimeloyl-D-ala-D-ala ⇌ Peptidoglycan polymer (n subunits) + Bactoprenyl diphosphate in the cytosol. Peptidoglycan subunit synthesis, encoded by SNV29696.1 or SNV33934.1.
- (O16 antigen)x2 undecaprenyl diphosphate + O16 antigen undecaprenyl diphosphate ⇌ Bactoprenyl diphosphate + (O16 antigen)x3 undecaprenyl diphosphate in the cytosol. O16 antigen polymerase (periplasm), encoded by SNV42389.1.
- 2 O16 antigen undecaprenyl diphosphate ⇌ Bactoprenyl diphosphate + (O16 antigen)x2 undecaprenyl diphosphate in the cytosol. O16 antigen polymerase (periplasm), encoded by SNV42389.1.
- → DNA replication in the cytosol. DNA replication, encoded by SNV40291.1 or SNV46920.1 or SNV40598.1 or (SNV40101.1 and SNV24163.1 and SNV25479.1 and (SNV42836.1 or SNV28561.1) and SNV28611.1 and SNV26369.1 and SNV27865.1 and SNV28183.1 and SNV30554.1 and SNV42214.1 and SNV30962.1).
- gly-asp-L + H2O ⇌ Glycine + L-Aspartate in the cytosol. aminopeptidase (EC 3.4.13.18), encoded by SNV45805.1 or SNV39066.1 or SNV33118.1.
- Gly-Phe + H2O ⇌ L-Phenylalanine + Glycine in the cytosol. Gly-Phe aminopeptidase (EC 3.4.11.2), encoded by SNV45805.1 or SNV39066.1 or SNV33118.1.
- L-alanylglycine + H2O ⇌ L-Alanine + Glycine in the cytosol. aminopeptidase (EC 3.4.13.18), encoded by SNV45805.1 or SNV39066.1 or SNV33118.1.
- Gly-Tyr + H2O ⇌ L-Tyrosine + Glycine in the cytosol. Gly-Try aminopeptidase (EC 3.4.11.2), encoded by SNV45805.1 or SNV39066.1 or SNV33118.1.
- Gly-Gln + H2O ⇌ Glycine + L-Glutamine in the cytosol. aminopeptidase (EC 3.4.13.18), encoded by SNV45805.1 or SNV39066.1 or SNV33118.1.
- Gly-Cys + H2O ⇌ Glycine + L-Cysteine in the cytosol. Gly-Cys aminopeptidase (EC 3.4.11.2), encoded by SNV45805.1 or SNV39066.1 or SNV33118.1.
- gly-glu-L + H2O ⇌ L-Glutamate + Glycine in the cytosol. methionyl aminopeptidase, encoded by SNV45805.1 or SNV39066.1 or SNV33118.1.
- L-Glutamate + 10-Formyltetrahydrofolate + ATP → 10-Formyl-THF-L-glutamate + ADP + Phosphate + H+ in the cytosol. 10-Formyltetrahydrofolate:L-glutamate ligase (ADP-forming) (EC 6.3.2.12, 6.3.2.17), encoded by SNV26553.1 and SNV26553.1.
- ala-L-glu-L + H2O ⇌ L-Glutamate + L-Alanine in the cytosol. methionyl aminopeptidase, encoded by SNV45805.1 or SNV39066.1 or SNV33118.1.
- ala-L-Thr-L + H2O ⇌ L-Threonine + L-Alanine in the cytosol. methionyl aminopeptidase, encoded by SNV45805.1 or SNV39066.1 or SNV33118.1.
- Ala-Gln + H2O ⇌ L-Alanine + L-Glutamine in the cytosol. aminopeptidase (EC 3.4.13.18), encoded by SNV45805.1 or SNV39066.1 or SNV33118.1.
- ala-L-asp-L + H2O ⇌ L-Alanine + L-Aspartate in the cytosol. aminopeptidase (EC 3.4.13.18), encoded by SNV45805.1 or SNV39066.1 or SNV33118.1.
- Ala-His + H2O ⇌ L-Alanine + L-Histidine in the cytosol. aminopeptidase (EC 3.4.13.18), encoded by SNV45805.1 or SNV39066.1 or SNV33118.1.
- met-L-ala-L + H2O + H+ ⇌ L-Alanine + L-Methionine in the cytosol. methionyl aminopeptidase, encoded by SNV45805.1 or SNV39066.1 or SNV33118.1.
- ATP + L-Alanine + UDP-MurNAc → H2O + ADP + Phosphate + UDP-N-acetylmuramoyl-L-alanine in the cytosol. UDP-N-acetylmuramate-alanine ligase, no gene assigned.
- H2O + L-Methionine + trdox ⇌ L-Methionine (R)-S-oxide + trdrd in the cytosol. L-methionine:thioredoxin-disulfide S-oxidoreductase [L-methionine (R)-S-oxide-forming] (EC 1.8.4.14), encoded by SNV27573.1.
- APS + trdrd → Sulfite + AMP + H+ + trdox in the cytosol. AMP,sulfite:thioredoxin-disulfide oxidoreductase(adenosine-5'-phosphosulfate-forming) (EC 1.8.4.10), encoded by SNV31452.1.
- Peptide-L-methionine + H2O + trdox ⇌ Peptide-L-methionine (R)-S-oxide + trdrd in the cytosol. peptide-methionine:thioredoxin-disulfide S-oxidoreductase (EC 1.8.4.12), encoded by SNV26131.1.
- H2O2 + trdrd → 2 H2O + trdox in the cytosol. hydrogen peroxide reductase (thioredoxin) (EC 1.11.1.-), encoded by SNV27268.1.
- Gly-Met + H2O ⇌ Glycine + L-Methionine in the cytosol. aminopeptidase (EC 3.4.13.18), encoded by SNV45805.1 or SNV39066.1 or SNV33118.1.
- Gly-Leu + H2O ⇌ Glycine + L-Leucine in the cytosol. Gly-Leu aminopeptidase (EC 3.4.11.2), encoded by SNV45805.1 or SNV39066.1 or SNV33118.1.
- gly-asn-L + H2O ⇌ Glycine + L-Asparagine in the cytosol. methionyl aminopeptidase, encoded by SNV45805.1 or SNV39066.1 or SNV33118.1.
- GTP + Sulfate + H2O + ATP → GDP + APS + Phosphate + PPi + H+ in the cytosol. Sulfate adenyltransferase, encoded by SNV27302.1 and SNV27308.1.
- Succinylbenzoyl-CoA → CoA + 1-4-Dihydroxy-2-naphthoate in the cytosol. O-Succinylbenzoyl-CoA 1,4-dihydroxy-2-naphthoate-lyase (EC 4.1.3.36), encoded by SNV26473.1.
- LACT + H2O ⇌ Galactose + D-Glucose in the cytosol. Lactose galactohydrolase (EC 3.2.1.108, 3.2.1.23), encoded by SNV38566.1 or SNV42027.1 or SNV28918.1 or SNV26923.1 or SNV43548.1.
- H2O + Maltotetraose ⇌ Amylotriose + D-Glucose in the cytosol. Maltodextrin glucosidase (maltotetraose), encoded by SNV25859.1.
- D-Glucose ⇌ D-Fructose in the cytosol. D-glucose aldose-ketose-isomerase (EC 5.3.1.5), encoded by SNV27820.1.
- D-Fructose + ATP → ADP + H+ + D-fructose-6-phosphate in the cytosol. ATP:D-fructose 6-phosphotransferase (EC 2.7.1.1, 2.7.1.4), encoded by SNV27393.1.
- D-mannose-6-phosphate ⇌ D-fructose-6-phosphate in the cytosol. D-mannose-6-phosphate aldose-ketose-isomerase (EC 5.3.1.8), encoded by SNV44442.1.
- D-glucose-6-phosphate ⇌ D-fructose-6-phosphate in the cytosol. D-glucose-6-phosphate aldose-ketose-isomerase (EC 5.3.1.9), encoded by SNV27892.1.
- Maltoheptaose + H2O ⇌ Maltohexaose + D-Glucose in the cytosol. Maltodextrin glucosidase (maltoheptaose), encoded by SNV25859.1.
- Phosphate + Maltohexaose ⇌ Glucose-1-phosphate + Maltopentaose in the cytosol. Maltodextrin phosphorylase (maltohexaose), encoded by SNV25955.1.
- Maltopentaose + Phosphate ⇌ Glucose-1-phosphate + Maltotetraose in the cytosol. Maltodextrin phosphorylase (maltopentaose), encoded by SNV25955.1.
- Glycogen + Phosphate ⇌ glycogen(n-1) + Glucose-1-phosphate in the cytosol. 1,4-alpha-glucan-branching enzyme, encoded by SNV25955.1.
- 1,2-Diacyl-sn-glycerol ditetradec-7-enoyl + ATP → 1,2-ditetradec-7-enoyl-sn-glycerol 3-phosphate + ADP in the cytosol. diacylglycerol kinase (n-C14:1) (EC 2.7.1.107), encoded by SNV33911.1.
- CTP + 1,2-ditetradec-7-enoyl-sn-glycerol 3-phosphate → CDP-1,2-ditetradec-7-enoylglycerol + PPi + H+ in the cytosol. CDP-diacylglycerol synthetase (n-C14:1) (EC 2.7.7.41), encoded by SNV27033.1.
- L-Serine + CDP-1,2-ditetradec-7-enoylglycerol → CMP + 2 H+ + phosphatidylserine ditetradec-7-enoyl in the cytosol. Phosphatidylserine syntase (n-C14:1) (EC 2.7.8.8), encoded by SNV43857.1.
- phosphatidylserine ditetradec-7-enoyl + 2 H+ → phosphatidylethanolamine ditetradec-7-enoyl + CO2 in the cytosol. Phosphatidylserine decarboxylase (n-C14:1) (EC 4.1.1.65), encoded by SNV27027.1.
- 1,2-Dianteisoheptadecanoyl-sn-glycerol + ATP ⇌ 1,2-dianteisoheptadecanoyl-sn-glycerol 3-phosphate + ADP in the cytosol. anteisoheptadecanoyl-Diacylglycerol kinase (EC 2.7.1.107), encoded by SNV33911.1.
- CTP + 1,2-dianteisoheptadecanoyl-sn-glycerol 3-phosphate → PPi + H+ + CDP-1,2-dianteisoheptadecanoylglycerol in the cytosol. anteisoheptadecanoyl-phosphatidate cytidylyltransferase (EC 2.7.7.41), encoded by SNV27033.1.
- CDP-1,2-dianteisoheptadecanoylglycerol + L-Serine → Dianteisoheptadecanoylphosphatidylserine + CMP + 2 H+ in the cytosol. anteisoheptadecanoyl-CDPdiacylglycerol-serine O-phosphatidyltransferase (EC 2.7.8.8), encoded by SNV43857.1.
- 2 H+ + Dianteisoheptadecanoylphosphatidylserine → Dianteisoheptadecanoylphosphatidylethanolamine + CO2 in the cytosol. anteisoheptadecanoyl-phosphatidylserine decarboxylase (EC 4.1.1.65), encoded by SNV27027.1.
- 6-methyl-trans-oct-2-enoyl-ACP + NADH + H+ → 6-methyl-octanoyl-ACP + NAD in the cytosol. 6-methyl-trans-oct-2-enoyl-ACP:NAD+ oxidoreductase (A-specific) (EC 1.3.1.0), encoded by SNV28571.1.
- 5-methyl-3-hydroxy-hexanoyl-ACP ⇌ 5-methyl-trans-hex-2-enoyl-ACP + H2O in the cytosol. 5-methyl-3-hydroxy-hexanoyl-ACP hydro-lyase (EC 4.2.1.0), encoded by SNV36439.1.
- NADH + H+ + 5-methyl-trans-hex-2-enoyl-ACP → 5-methyl-hexanoyl-ACP + NAD in the cytosol. 5-methyl-trans-hex-2-enoyl-ACP:NAD+ oxidoreductase (A-specific) (EC 1.3.1.0), encoded by SNV28571.1.
- Glycerophosphoglycerol + H2O → Glycerol + H+ + Glycerol-3-phosphate in the cytosol. Glycerophosphodiester phosphodiesterase (Glycerophosphoglycerol) (EC 3.1.4.46), encoded by SNV45125.1.
- Glycerol-3-phosphate + Menaquinone 8 → Glycerone-phosphate + Menaquinol 8 in the cytosol. glycerol-3-phosphate dehydrogenase (menaquinone-8) (EC 1.1.99.5), encoded by SNV45066.1 and SNV45070.1.
- H2O + Glycerone-phosphate → Glycerone + Phosphate in the cytosol. Glycerone phosphate phosphohydrolase (alkaline optimum) (EC 3.1.3.1, 3.1.3.2), encoded by SNV25375.1 or SNV34499.1 or SNV40366.1.
- Glycerophosphoserine + H2O ⇌ L-Serine + H+ + Glycerol-3-phosphate in the cytosol. Glycerophosphodiester phosphodiesterase (Glycerophosphoserine) (EC 3.1.4.46), encoded by SNV45125.1.
- L-Serine + CDP-1,2-diisohexadecanoylglycerol → Diisohexadecanoylphosphatidylserine + CMP + 2 H+ in the cytosol. isohexadecanoyl-CDPdiacylglycerol-serine O-phosphatidyltransferase (EC 2.7.8.8), encoded by SNV43857.1.
- 2 H+ + Diisohexadecanoylphosphatidylserine → Diisohexadecanoylphosphatidylethanolamine + CO2 in the cytosol. isohexadecanoyl-phosphatidylserine decarboxylase (EC 4.1.1.65), encoded by SNV27027.1.
- CDP-1,2-diisotetradecanoylglycerol + L-Serine → Diisotetradecanoylphosphatidylserine + CMP + 2 H+ in the cytosol. isotetradecanoyl-CDPdiacylglycerol-serine O-phosphatidyltransferase (EC 2.7.8.8), encoded by SNV43857.1.
- 2 H+ + Diisotetradecanoylphosphatidylserine → Diisotetradecanoylphosphatidylethanolamine + CO2 in the cytosol. isotetradecanoyl-phosphatidylserine decarboxylase (EC 4.1.1.65), encoded by SNV27027.1.
- CDP-1,2-ditetradecanoylglycerol + L-Serine → phosphatidylserine ditetradecanoyl + CMP + 2 H+ in the cytosol. Phosphatidylserine syntase (n-C14:0) (EC 2.7.8.8), encoded by SNV43857.1.
- 2 H+ + phosphatidylserine ditetradecanoyl → phosphatidylethanolamine ditetradecanoyl + CO2 in the cytosol. Phosphatidylserine decarboxylase (n-C14:0) (EC 4.1.1.65), encoded by SNV27027.1.
- CDP-1,2-dihexadec-9-enoylglycerol + L-Serine → phosphatidylserine dihexadec-9-enoyl + CMP + 2 H+ in the cytosol. Phosphatidylserine syntase (n-C16:1) (EC 2.7.8.8), encoded by SNV43857.1.
- 2 H+ + phosphatidylserine dihexadec-9-enoyl → phosphatidylethanolamine dihexadec-9enoyl + CO2 in the cytosol. Phosphatidylserine decarboxylase (n-C16:1) (EC 4.1.1.65), encoded by SNV27027.1.
- CDP-1,2-dianteisopentadecanoylglycerol + L-Serine → Dianteisopentadecanoylphosphatidylserine + CMP + 2 H+ in the cytosol. anteisopentadecanoyl-CDPdiacylglycerol-serine O-phosphatidyltransferase (EC 2.7.8.8), encoded by SNV43857.1.
- 2 H+ + Dianteisopentadecanoylphosphatidylserine → Dianteisopentadecanoylphosphatidylethanolamine + CO2 in the cytosol. anteisopentadecanoyl-phosphatidylserine decarboxylase (EC 4.1.1.65), encoded by SNV27027.1.
- L-Serine + CDP-1,2-dioctadecanoylglycerol → CMP + 2 H+ + phosphatidylserine dioctadecanoyl in the cytosol. Phosphatidylserine syntase (n-C18:0) (EC 2.7.8.8), encoded by SNV43857.1.
- phosphatidylserine dioctadecanoyl + 2 H+ → phosphatidylethanolamine dioctadecanoyl + CO2 in the cytosol. Phosphatidylserine decarboxylase (n-C18:0) (EC 4.1.1.65), encoded by SNV27027.1.
- L-Serine + CDP-1,2-didodecanoylglycerol → CMP + 2 H+ + phosphatidylserine didodecanoyl in the cytosol. Phosphatidylserine syntase (n-C12:0) (EC 2.7.8.8), encoded by SNV43857.1.
- phosphatidylserine didodecanoyl + 2 H+ → phosphatidylethanolamine didodecanoyl + CO2 in the cytosol. Phosphatidylserine decarboxylase (n-C12:0) (EC 4.1.1.65), encoded by SNV27027.1.
- CDP-1,2-diisopentadecanoylglycerol + L-Serine → CMP + 2 H+ + Diisopentadecanoylphosphatidylserine in the cytosol. isopentadecanoyl-CDPdiacylglycerol-serine O-phosphatidyltransferase (EC 2.7.8.8), encoded by SNV43857.1.
- Diisopentadecanoylphosphatidylserine + 2 H+ → Diisopentadecanoylphosphatidylethanolamine + CO2 in the cytosol. isopentadecanoyl-phosphatidylserine decarboxylase (EC 4.1.1.65), encoded by SNV27027.1.
- CDP-1,2-diisoheptadecanoylglycerol + L-Serine → Diisoheptadecanoylphosphatidylserine + CMP + 2 H+ in the cytosol. isoheptadecanoyl-CDPdiacylglycerol-serine O-phosphatidyltransferase (EC 2.7.8.8), encoded by SNV43857.1.
- 2 H+ + Diisoheptadecanoylphosphatidylserine → Diisoheptadecanoylphosphatidylethanolamine + CO2 in the cytosol. isoheptadecanoyl-phosphatidylserine decarboxylase (EC 4.1.1.65), encoded by SNV27027.1.
- L-Serine + CDP-1,2-dioctadec-11-enoylglycerol → phosphatidylserine dioctadec-11-enoyl + CMP + 2 H+ in the cytosol. Phosphatidylserine syntase (n-C18:1) (EC 2.7.8.8), encoded by SNV43857.1.
- 2 H+ + phosphatidylserine dioctadec-11-enoyl → phosphatidylethanolamine dioctadec-11-enoyl + CO2 in the cytosol. Phosphatidylserine decarboxylase (n-C18:1) (EC 4.1.1.65), encoded by SNV27027.1.
- L-Serine + CDP-1,2-dihexadecanoylglycerol → CMP + 2 H+ + phosphatidylserine dihexadecanoyl in the cytosol. Phosphatidylserine syntase (n-C16:0) (EC 2.7.8.8), encoded by SNV43857.1.
- phosphatidylserine dihexadecanoyl + 2 H+ → phosphatidylethanolamine dihexadecanoyl + CO2 in the cytosol. Phosphatidylserine decarboxylase (n-C16:0) (EC 4.1.1.65), encoded by SNV27027.1.
- Palmitoyl-ACP + 2 H+ + Glycerol-3-phosphate → 1-hexadecanoyl-sn-glycerol 3-phosphate + ACP in the cytosol. glycerol-3-phosphate acyltransferase (C16:0) (EC 2.3.1.15), encoded by SNV43040.1 or SNV42846.1 or SNV30206.1.
- Glycerol-3-phosphate + CDP-1,2-dioctadecanoylglycerol → CMP + Phosphatidylglycerophosphate dioctadecanoyl in the cytosol. Phosphatidylglycerol synthase (n-C18:0) (EC 2.7.8.5), no gene assigned.
- Phosphatidylglycerophosphate dioctadecanoyl + H2O → Phosphate + H+ + Phosphatidylglycerol dioctadecanoyl in the cytosol. phosphatidylglycerol phosphate phosphatase (n-C18:0) (EC 3.1.3.27), no gene assigned.
- 2 Phosphatidylglycerol dioctadecanoyl → Glycerol + Stearoylcardiolipin (B. subtilis) in the cytosol. stearoyl-cardiolipin synthase, no gene assigned.
- Menaquinone 8 + NADH + H+ → Menaquinol 8 + NAD in the cytosol. NADH dehydrogenase (menaquinone-8 & 0 protons) (EC 1.6.5.3), encoded by SNV29643.1.
- 7-methyl-3-hydroxy-octanoyl-ACP ⇌ H2O + 7-methyl-trans-oct-2-enoyl-ACP in the cytosol. 7-methyl-3-hydroxy-octanoyl-ACP hydro-lyase (EC 4.2.1.0), encoded by SNV36439.1.
- NADH + 7-methyl-trans-oct-2-enoyl-ACP + H+ → NAD + 7-methyl-octanoyl-ACP in the cytosol. 7-methyl-trans-oct-2-enoyl-ACP:NAD+ oxidoreductase (A-specific) (EC 1.3.1.0), encoded by SNV28571.1.
- 12-methyl-trans-tetra-dec-2-enoyl-ACP + NADH + H+ → 12-methyl-tetra-decanoyl-ACP + NAD in the cytosol. 12-methyl-trans-tetra-dec-2-enoyl-ACP:NAD+ oxidoreductase (A-specific) (EC 1.3.1.0), encoded by SNV28571.1.
- Selenomethionine + H2O + ATP → Se-Adenosylselenomethionine + Phosphate + PPi + H+ in the cytosol. ATP:L-selenomethione S-adenosyltransferase (EC 2.5.1.6), encoded by SNV38528.1.
- TTP + NAD → dTDP + NADP + H+ in the cytosol. NAD kinase (dTTP) (EC 2.7.1.23), encoded by SNV38230.1.
- gly-pro-L + H2O → L-Proline + Glycine in the cytosol. methionyl aminopeptidase, encoded by SNV45805.1 or SNV39066.1 or SNV33118.1.
- fa4 + ATP + CoA → fa4coa + PPi + AMP in the cytosol. FACOAL150(anteiso) (EC 6.2.1.3), encoded by SNV32074.1 or SNV42469.1 or SNV30291.1 or SNV32080.1 or SNV30201.1 or SNV27148.1.
- 1,2-Diisopentadecanoyl-sn-glycerol + ATP ⇌ 1,2-diisopentadecanoyl-sn-glycerol 3-phosphate + ADP in the cytosol. isopentadecanoyl-Diacylglycerol kinase (EC 2.7.1.107), encoded by SNV33911.1.
- CTP + 1,2-diisopentadecanoyl-sn-glycerol 3-phosphate → PPi + H+ + CDP-1,2-diisopentadecanoylglycerol in the cytosol. isopentadecanoyl-phosphatidate cytidylyltransferase (EC 2.7.7.41), encoded by SNV27033.1.
- 8-methyl-trans-dec-2-enoyl-ACP + NADH + H+ → 8-methyl-decanoyl-ACP + NAD in the cytosol. 8-methyl-trans-dec-2-enoyl-ACP:NAD+ oxidoreductase (A-specific) (EC 1.3.1.0), encoded by SNV28571.1.
- 1,2-Diacyl-sn-glycerol dioctadec-11-enoyl + ATP ⇌ 1,2-dioctadec-11-enoyl-sn-glycerol 3-phosphate + ADP in the cytosol. diacylglycerol kinase (n-C18:1) (EC 2.7.1.107), encoded by SNV33911.1.
- CTP + 1,2-dioctadec-11-enoyl-sn-glycerol 3-phosphate → CDP-1,2-dioctadec-11-enoylglycerol + PPi + H+ in the cytosol. CDP-diacylglycerol synthetase (n-C18:1) (EC 2.7.7.41), encoded by SNV27033.1.
- 1,2-Diacyl-sn-glycerol dihexadecanoyl + ATP → 1,2-dihexadecanoyl-sn-glycerol 3-phosphate + ADP in the cytosol. diacylglycerol kinase (n-C16:0) (EC 2.7.1.107), encoded by SNV33911.1.
- CTP + 1,2-dihexadecanoyl-sn-glycerol 3-phosphate → CDP-1,2-dihexadecanoylglycerol + PPi + H+ in the cytosol. CDP-diacylglycerol synthetase (n-C16:0) (EC 2.7.7.41), encoded by SNV27033.1.
- 14-methyl-trans-pentadec-2-enoyl-ACP + NADH + H+ → 14-methyl-pentadecanoyl-ACP + NAD in the cytosol. 14-methyl-trans-pentadec-2-enoyl-ACP:NAD+ oxidoreductase (A-specific) (EC 1.3.1.0), encoded by SNV28571.1.
- 13-methyl-trans-tetra-dec-2-enoyl-ACP + NADH + H+ → 13-methyl-tetra-decanoyl-ACP + NAD in the cytosol. 13-methyl-trans-tetra-dec-2-enoyl-ACP:NAD+ oxidoreductase (A-specific) (EC 1.3.1.0), encoded by SNV28571.1.
- Diglucosyl-1,2 diisoheptadecanoylglycerol + 24 CDPglycerol ⇌ Isoheptadecanoyllipoteichoic acid (n=24), linked, unsubstituted + 24 CMP + 24 H+ in the cytosol. isoheptadecanoyl-lipoteichoic acid synthesis (n=24), linked, unsubstituted (EC 2.7.8.12), encoded by SNV46426.1.
- Undecaprenyl-diphospho-N-acetylmuramoyl-(N-acetylglucosamine)-L-alanyl-D-glutamyl-L-lysyl-D-alanyl-D-alanine + ATP + NH3 → Undecaprenyl-diphospho-N-acetylmuramoyl-(N-acetylglucosamine)-L-alanyl-D-glutaminyl-L-lysyl-D-alanyl-D-alanine + ADP + Phosphate + H+ in the cytosol. Undecaprenyl-diphospho-N-acetylmuramoyl-(N-acetylglucosamine)- (EC 6.3.1.2), encoded by SNV41965.1.
- 10-methyl-trans-undec-2-enoyl-ACP + NADH + H+ → 10-methyl-undecanoyl-ACP + NAD in the cytosol. 10-methyl-trans-undec-2-enoyl-ACP:NAD+ oxidoreductase (A-specific) (EC 1.3.1.0), encoded by SNV28571.1.
- 6-methyl-trans-hept-2-enoyl-ACP + NADH + H+ → 6-methyl-heptanoyl-ACP + NAD in the cytosol. 6-methyl-trans-hept-2-enoyl-ACP:NAD+ oxidoreductase (A-specific) (EC 1.3.1.0), encoded by SNV28571.1.
- Diglucosyl-1,2 distearoylglycerol + 24 CDPglycerol ⇌ Stearoyllipoteichoic acid (n=24), linked, unsubstituted + 24 CMP + 24 H+ in the cytosol. stearoyl-lipoteichoic acid synthesis (n=24), linked, unsubstituted (EC 2.7.8.12), encoded by SNV46426.1.
- 24 UDP-N-acetylglucosamine + Stearoyllipoteichoic acid (n=24), linked, unsubstituted ⇌ Stearoyllipoteichoic acid (n=24), linked, N-acetyl-D-glucosamine + 24 UDP in the cytosol. stearoyl-lipoteichoic acid synthesis (n=24), linked, N-acetylglucosamine substituted (EC 2.7.8.-), encoded by SNV30024.1.
- 11-methyl-3-hydroxy-dodecanoyl-ACP ⇌ 11-methyl-trans-dodec-2-enoyl-ACP + H2O in the cytosol. 11-methyl-3-hydroxy-dodecanoyl-ACP hydro-lyase (EC 4.2.1.0), encoded by SNV36439.1.
- NADH + H+ + 11-methyl-trans-dodec-2-enoyl-ACP → 11-methyl-dodecanoyl-ACP + NAD in the cytosol. 11-methyl-trans-dodec-2-enoyl-ACP:NAD+ oxidoreductase (A-specific) (EC 1.3.1.0), encoded by SNV28571.1.
- H+ + dATP + GMP ⇌ GDP + dADP in the cytosol. guanylate kinase (GMP:dATP), encoded by SNV40411.1.
- Brachiose + H2O → 2 D-Glucose in the cytosol. Isomaltose 6-alpha-D-glucanohydrolase (EC 3.2.1.10), encoded by SNV25859.1.
- → RNA transcription in the cytosol. RNA transcription, encoded by (SNV36895.1 or SNV36889.1) and SNV41499.1 and SNV42858.1 and (SNV37741.1 or SNV34059.1) and SNV39034.1 and (SNV36895.1 or SNV36889.1) and SNV36464.1 and SNV25881.1.
- (R)-3-hydroxy-cis-dodec-5-enoyl-[acyl-carrier protein] ⇌ trans-3-cis-5-dodecenoyl-[acyl-carrier protein] + H2O in the cytosol. 3-hydroxyacyl-[acyl-carrier-protein] dehydratase (n-C12:1) (EC 4.2.1.61), encoded by SNV36439.1.
- two linked disacharide pentapeptide and tetrapeptide murein units (uncrosslinked, middle of chain) + H2O ⇌ D-Alanine + two linked disacharide tetrapeptide murein units (uncrosslinked, middle of chain) in the cytosol. murein D,D-carboxypeptidase (murein5p4p) (periplasm) (EC 3.4.16.4), encoded by SNV32229.1.